Inositol phosphate metabolism in an organism or community that the file does not name
Subsystem of SRR9206471.asm1 (Gibbons-Lab/2021_microbiome_course_data), a genome-scale metabolic model of an organism or community that the file does not name. It holds 3 reactions and 4 genes.
The model file names no subsystems; reactions are grouped by the subsystem or pathway that their identifiers have in BiGG, VMH, KEGG or MetaCyc, so a group may be only a fragment of its pathway.

reaction | equation | compartment | EC | gene rule | PMID
MI1PS: Myo Inositol 1 phosphate synthase | D-Glucose 6-phosphate -> 1D-myo-Inositol 1-phosphate | cytosol | 5.5.1.4 | k141_133_48 or k141_158_32 | -
MI3PS: 1D-myo-inositol-3-phosphate lyase (isomerizing) | D-Glucose 6-phosphate <-> 1D-myo-Inositol 3-phosphate | cytosol | 5.5.1.4 | k141_133_48 | -
MI3PP: 1D-myo-Inositol 3-phosphate phosphohydrolase | H2O + 1D-myo-Inositol 3-phosphate -> Myo-Inositol + Phosphate | cytosol | 3.1.3.25 | k141_107_41 or k141_78_140 | -

Genes: k141_133_48, k141_158_32, k141_107_41, k141_78_140